One subsystem of 901.0 (lanl/friendlyNets), a genome-scale metabolic model of Desulfovibrio piger: 9 reactions and 7 genes.
The model file names no subsystems; reactions are grouped by the subsystem or pathway that their identifiers have in BiGG, VMH, KEGG or MetaCyc, so a group may be only a fragment of its pathway.

- ATP + Glycerate => ADP + H+ + 2-Phospho-D-glycerate in the cytosol. ATP:(R)-glycerate 2-phosphotransferase (EC 2.7.1.-, 2.7.1.165, 2.7.1.31), encoded by SFV72613.1.
- Ribose 1,5-bisphosphate + ATP => ADP + H+ + PRPP in the cytosol. ATP:ribose-1,5-bisphosphate phosphotransferase (EC 2.7.4.23), encoded by SFV72504.1.
- ATP + ribose-5-phosphate <=> AMP + H+ + PRPP in the cytosol. ATP:D-ribose-5-phosphate diphosphotransferase (EC 2.7.6.1), encoded by SFV72470.1.
- 6-phospho-D-glucono-1-5-lactone + H2O => 6-Phospho-D-gluconate + H+ in the cytosol. 6-Phospho-D-glucono-1,5-lactone lactonohydrolase (EC 3.1.1.31), encoded by SFV72913.1.
- D-fructose-6-phosphate + D-Erythrose4-phosphate => Glyceraldehyde3-phosphate + Sedoheptulose7-phosphate in the cytosol. sedoheptulose-7-phosphate:D-glyceraldehyde-3-phosphate glyceronetransferase (EC 2.2.1.2), no gene assigned.
- Glyceraldehyde3-phosphate + Sedoheptulose7-phosphate <=> ribose-5-phosphate + D-Xylulose5-phosphate in the cytosol. Sedoheptulose-7-phosphate:D-glyceraldehyde-3-phosphate glycolaldehyde transferase (EC 2.2.1.1), encoded by SFV74166.1.
- ribose-5-phosphate <=> D-Ribulose5-phosphate in the cytosol. D-ribose-5-phosphate aldose-ketose-isomerase (EC 5.3.1.6), encoded by SFV72475.1.
- D-Ribulose5-phosphate <=> D-Xylulose5-phosphate in the cytosol. D-Ribulose-5-phosphate 3-epimerase (EC 5.1.3.1), encoded by SFV74167.1.
- Ribose 1-phosphate => ribose-5-phosphate in the cytosol. D-Ribose 1,5-phosphomutase (EC 5.4.2.2, 5.4.2.7), no gene assigned.

Subsystem: Pentose phosphate pathway